One subsystem of AGORA2 Mycobacterium abscessus 4S 0116 R, a genome-scale metabolic model of Mycobacterium abscessus 4S 0116 R, version 2.01: 149 reactions and 84 genes (part 1 of 2).
Reactions are grouped by the subsystem they have in other AGORA2 strains.

reaction | equation | compartment | EC | gene rule | PMID
2-methylpropionyl-ACPmalonyl-[acyl-carrier-protein] C-acyltransferase (decarboxylating) | 2-methylpropionyl-ACP,isobutyryl-ACP + H+ + Malonyl-[acyl-carrier protein] -> 4-methyl-3-oxo-pentanoyl-ACP + acyl carrier protein + CO2 | cytoplasm | 2.3.1.41 | (HJ96_RS01640 or HJ96_RS13285 or HJ96_RS14025 or HJ96_RS13290) and (HJ96_RS12915 or HJ96_RS17125) | -
4-methyl-3-oxo-pentanoyl-ACPNADP+ oxidoreductase | 4-methyl-3-oxo-pentanoyl-ACP + H+ + NADPH <-> 4-methyl-3-hydroxy-pentanoyl-ACP + NADP+ | cytoplasm | 1.1.1.100 | HJ96_RS13275 or HJ96_RS01290 or HJ96_RS15840 or HJ96_RS11210 or HJ96_RS17980 or HJ96_RS00025 or HJ96_RS05505 or HJ96_RS02390 or HJ96_RS07775 or HJ96_RS16305 or HJ96_RS04595 or HJ96_RS16710 or HJ96_RS22420 | -
3-methylbutanoyl-ACPmalonyl-[acyl-carrier-protein] C-acyltransferase (decarboxylating) | 3-methylbutanoyl-ACP,isovaleryl-ACP + H+ + Malonyl-[acyl-carrier protein] -> 5-methyl-3-oxo-hexanoyl-ACP + acyl carrier protein + CO2 | cytoplasm | 2.3.1.41 | (HJ96_RS12915 or HJ96_RS17125) and (HJ96_RS14025 or HJ96_RS13285 or HJ96_RS01640 or HJ96_RS13290) | -
5-methyl-3-oxo-hexanoyl-ACPNADP+ oxidoreductase | 5-methyl-3-oxo-hexanoyl-ACP + H+ + NADPH <-> 5-methyl-3-hydroxy-hexanoyl-ACP + NADP+ | cytoplasm | 1.1.1.100 | HJ96_RS13275 or HJ96_RS17980 or HJ96_RS01290 or HJ96_RS15840 or HJ96_RS11210 or HJ96_RS07775 or HJ96_RS02390 or HJ96_RS22420 or HJ96_RS16305 or HJ96_RS04595 or HJ96_RS16710 or HJ96_RS05505 or HJ96_RS00025 | -
5-methyl-3-hydroxy-hexanoyl-ACP hydro-lyase | 5-methyl-3-hydroxy-hexanoyl-ACP -> 5-methyl-trans-hex-2-enoyl-ACP + H2O | cytoplasm | 4.2.1.59 | - | -
5mthex2eACP[c][e]:nad[c]P+ oxidoreductase (A-specific) | 5-methyl-trans-hex-2-enoyl-ACP + H+ + NADPH -> 5-methyl-hexanoyl-ACP + NADP+ | cytoplasm | 1.3.1.10 | HJ96_RS18420 | -
5-methyl-hexanoyl-ACPmalonyl-[acyl-carrier-protein] C-acyltransferase (decarboxylating) | 5-methyl-hexanoyl-ACP + H+ + Malonyl-[acyl-carrier protein] -> 7-methyl-3-oxo-octanoyl-ACP + acyl carrier protein + CO2 | cytoplasm | 2.3.1.41 | (HJ96_RS13285 or HJ96_RS14025 or HJ96_RS01640 or HJ96_RS13290) and (HJ96_RS12915 or HJ96_RS17125) | -
7-methyl-3-oxo-octanoyl-ACPNADP+ oxidoreductase | 7-methyl-3-oxo-octanoyl-ACP + H+ + NADPH <-> 7-methyl-3-hydroxy-octanoyl-ACP + NADP+ | cytoplasm | 1.1.1.100 | HJ96_RS17980 or HJ96_RS15840 or HJ96_RS01290 or HJ96_RS11210 or HJ96_RS13275 or HJ96_RS22420 or HJ96_RS16305 or HJ96_RS04595 or HJ96_RS16710 or HJ96_RS02390 or HJ96_RS07775 or HJ96_RS05505 or HJ96_RS00025 | -
7-methyl-3-hydroxy-octanoyl-ACP hydro-lyase | 7-methyl-3-hydroxy-octanoyl-ACP -> 7-methyl-trans-oct-2-enoyl-ACP + H2O | cytoplasm | 4.2.1.59 | - | -
7mtoct2eACP[c][e]:nad[c]P+ oxidoreductase (A-specific) | 7-methyl-trans-oct-2-enoyl-ACP + H+ + NADPH -> 7-methyl-octanoyl-ACP + NADP+ | cytoplasm | 1.3.1.10 | HJ96_RS18420 | -
7-methyl-octanoyl-ACPmalonyl-[acyl-carrier-protein] C-acyltransferase (decarboxylating) | 7-methyl-octanoyl-ACP + H+ + Malonyl-[acyl-carrier protein] -> 9-methyl-3-oxo-decanoyl-ACP + acyl carrier protein + CO2 | cytoplasm | 2.3.1.41 | (HJ96_RS14025 or HJ96_RS13285 or HJ96_RS01640 or HJ96_RS13290) and (HJ96_RS12915 or HJ96_RS17125) | -
9-methyl-3-oxo-decanoyl-ACPNADP+ oxidoreductase | 9-methyl-3-oxo-decanoyl-ACP + H+ + NADPH <-> 9-methyl-3-hydroxy-decanoyl-ACP + NADP+ | cytoplasm | 1.1.1.100 | HJ96_RS04595 or HJ96_RS16305 or HJ96_RS16710 or HJ96_RS22420 or HJ96_RS02390 or HJ96_RS07775 or HJ96_RS00025 or HJ96_RS05505 or HJ96_RS15840 or HJ96_RS01290 or HJ96_RS11210 or HJ96_RS17980 or HJ96_RS13275 | -
9-methyl-3-hydroxy-decanoyl-ACP hydro-lyase | 9-methyl-3-hydroxy-decanoyl-ACP -> 9-methyl-trans-dec-2-enoyl-ACP + H2O | cytoplasm | 4.2.1.59 | - | -
9mtdec2eACP[c][e]:nad[c]P+ oxidoreductase (A-specific | 9-methyl-trans-dec-2-enoyl-ACP + H+ + NADPH -> 9-methyl-decanoyl-ACP + NADP+ | cytoplasm | 1.3.1.10 | HJ96_RS18420 | -
9-methyl-decanoyl-ACPmalonyl-[acyl-carrier-protein] C-acyltransferase (decarboxylating) | 9-methyl-decanoyl-ACP + H+ + Malonyl-[acyl-carrier protein] -> 11-methyl-3-oxo-dodecanoyl-ACP + acyl carrier protein + CO2 | cytoplasm | 2.3.1.41 | (HJ96_RS01640 or HJ96_RS14025 or HJ96_RS13285 or HJ96_RS13290) and (HJ96_RS12915 or HJ96_RS17125) | -
11-methyl-3-oxo-dodecanoyl-ACPNADP+ oxidoreductase | 11-methyl-3-oxo-dodecanoyl-ACP + H+ + NADPH <-> 11-methyl-3-hydroxy-dodecanoyl-ACP + NADP+ | cytoplasm | 1.1.1.100 | HJ96_RS07775 or HJ96_RS02390 or HJ96_RS22420 or HJ96_RS16710 or HJ96_RS04595 or HJ96_RS16305 or HJ96_RS05505 or HJ96_RS00025 or HJ96_RS13275 or HJ96_RS17980 or HJ96_RS01290 or HJ96_RS15840 or HJ96_RS11210 | -
11-methyl-3-hydroxy-dodecanoyl-ACP hydro-lyase | 11-methyl-3-hydroxy-dodecanoyl-ACP -> 11-methyl-trans-dodec-2-enoyl-ACP + H2O | cytoplasm | 4.2.1.59 | - | -
11mtddec2eACP[c][e]:nad[c]P+ oxidoreductase (A-specific) | 11-methyl-trans-dodec-2-enoyl-ACP + H+ + NADPH -> 11-methyl-dodecanoyl-ACP + NADP+ | cytoplasm | 1.3.1.10 | HJ96_RS18420 | -
11-methyl-dodecanoyl-ACPmalonyl-[acyl-carrier-protein] C-acyltransferase (decarboxylating) | 11-methyl-dodecanoyl-ACP + H+ + Malonyl-[acyl-carrier protein] -> 13-methyl-3-oxo-tetra-decanoyl-ACP + acyl carrier protein + CO2 | cytoplasm | 2.3.1.41 | (HJ96_RS01640 or HJ96_RS13285 or HJ96_RS14025 or HJ96_RS13290) and (HJ96_RS17125 or HJ96_RS12915) | -
13-methyl-3-oxo-tetra-decanoyl-ACPNADP+ oxidoreductase | 13-methyl-3-oxo-tetra-decanoyl-ACP + H+ + NADPH <-> 13-methyl-3-hydroxy-tetra-decanoyl-ACP + NADP+ | cytoplasm | 1.1.1.100 | HJ96_RS13275 or HJ96_RS17980 or HJ96_RS11210 or HJ96_RS01290 or HJ96_RS15840 or HJ96_RS05505 or HJ96_RS00025 or HJ96_RS02390 or HJ96_RS07775 or HJ96_RS22420 or HJ96_RS16305 or HJ96_RS04595 or HJ96_RS16710 | -
13-methyl-3-hydroxy-tetra-decanoyl-ACP hydro-lyase | 13-methyl-3-hydroxy-tetra-decanoyl-ACP -> 13-methyl-trans-tetra-dec-2-enoyl-ACP + H2O | cytoplasm | 4.2.1.59 | - | -
13mtmrs2eACP[c][e]:nad[c]P+ oxidoreductase (A-specific) | 13-methyl-trans-tetra-dec-2-enoyl-ACP + H+ + NADPH -> 13-methyl-tetra-decanoyl-ACP + NADP+ | cytoplasm | 1.3.1.10 | HJ96_RS18420 | -
13-methyl-tetra-decanoyl-ACPmalonyl-[acyl-carrier-protein] C-acyltransferase (decarboxylating) | 13-methyl-tetra-decanoyl-ACP + H+ + Malonyl-[acyl-carrier protein] -> 15-methyl-3-oxo-hexa-decanoyl-ACP + acyl carrier protein + CO2 | cytoplasm | 2.3.1.41 | (HJ96_RS14025 or HJ96_RS13285 or HJ96_RS01640 or HJ96_RS13290) and (HJ96_RS17125 or HJ96_RS12915) | -
15-methyl-3-oxo-hexa-decanoyl-ACPNADP+ oxidoreductase | 15-methyl-3-oxo-hexa-decanoyl-ACP + H+ + NADPH <-> 15-methyl-3-hydroxy-hexa-decanoyl-ACP + NADP+ | cytoplasm | 1.1.1.100 | HJ96_RS05505 or HJ96_RS00025 or HJ96_RS02390 or HJ96_RS07775 or HJ96_RS22420 or HJ96_RS16305 or HJ96_RS04595 or HJ96_RS16710 or HJ96_RS13275 or HJ96_RS17980 or HJ96_RS15840 or HJ96_RS01290 or HJ96_RS11210 | -
15-methyl-3-hydroxy-hexa-decanoyl-ACP hydro-lyase | 15-methyl-3-hydroxy-hexa-decanoyl-ACP -> 15-methyl-trans-hexa-dec-2-enoyl-ACP + H2O | cytoplasm | 4.2.1.59 | - | -
15mtpalm2eACP[c][e]:nad[c]P+ oxidoreductase (A-specific) | 15-methyl-trans-hexa-dec-2-enoyl-ACP + H+ + NADPH -> 15-methyl-hexa-decanoyl-ACP + NADP+ | cytoplasm | 1.3.1.10 | HJ96_RS18420 | -
15-methyl-trans-hexa-dec-2-enoyl-ACPNAD+ oxidoreductase (A-specific) | 15-methyl-trans-hexa-dec-2-enoyl-ACP + H+ + NADH -> 15-methyl-hexa-decanoyl-ACP + NAD+ | cytoplasm | 1.3.1.9 | HJ96_RS11215 | -
13-methyl-trans-tetra-dec-2-enoyl-ACPNAD+ oxidoreductase (A-specific) | 13-methyl-trans-tetra-dec-2-enoyl-ACP + H+ + NADH -> 13-methyl-tetra-decanoyl-ACP + NAD+ | cytoplasm | 1.3.1.9 | HJ96_RS11215 | -
11-methyl-trans-dodec-2-enoyl-ACPNAD+ oxidoreductase (A-specific) | 11-methyl-trans-dodec-2-enoyl-ACP + H+ + NADH -> 11-methyl-dodecanoyl-ACP + NAD+ | cytoplasm | 1.3.1.9 | HJ96_RS11215 | -
9-methyl-trans-dec-2-enoyl-ACPNAD+ oxidoreductase (A-specific) | 9-methyl-trans-dec-2-enoyl-ACP + H+ + NADH -> 9-methyl-decanoyl-ACP + NAD+ | cytoplasm | 1.3.1.9 | HJ96_RS11215 | -
7-methyl-trans-oct-2-enoyl-ACPNAD+ oxidoreductase (A-specific) | 7-methyl-trans-oct-2-enoyl-ACP + H+ + NADH -> 7-methyl-octanoyl-ACP + NAD+ | cytoplasm | 1.3.1.9 | HJ96_RS11215 | -
5-methyl-trans-hex-2-enoyl-ACPNAD+ oxidoreductase (A-specific) | 5-methyl-trans-hex-2-enoyl-ACP + H+ + NADH -> 5-methyl-hexanoyl-ACP + NAD+ | cytoplasm | 1.3.1.9 | HJ96_RS11215 | -
4-methyl-3-oxo-hexanoyl-ACPmalonyl-[acyl-carrier-protein] C-acyltransferase (decarboxylating) | 2-methylbutanoyl-ACP,2-methylbutyryl-ACP + H+ + Malonyl-[acyl-carrier protein] -> 4-methyl-3-oxo-hexanoyl-ACP + acyl carrier protein + CO2 | cytoplasm | 2.3.1.41 | (HJ96_RS13285 or HJ96_RS14025 or HJ96_RS01640 or HJ96_RS13290) and (HJ96_RS17125 or HJ96_RS12915) | -
4-methyl-3-oxo-hexanoyl-ACPNADP+ oxidoreductase | 4-methyl-3-oxo-hexanoyl-ACP + H+ + NADPH <-> 4-methyl-3-hydroxy-hexanoyl-ACP + NADP+ | cytoplasm | 1.1.1.100 | HJ96_RS17980 or HJ96_RS15840 or HJ96_RS01290 or HJ96_RS11210 or HJ96_RS13275 or HJ96_RS22420 or HJ96_RS16305 or HJ96_RS04595 or HJ96_RS16710 or HJ96_RS02390 or HJ96_RS07775 or HJ96_RS05505 or HJ96_RS00025 | -
4-methyl-3-hydroxy-hexanoyl-ACP hydro-lyase | 4-methyl-3-hydroxy-hexanoyl-ACP -> 4-methyl-trans-hex-2-enoyl-ACP + H2O | cytoplasm | 4.2.1.59 | - | -
4mthex2eACP[c][e]:nad[c]P+ oxidoreductase (A-specific) | 4-methyl-trans-hex-2-enoyl-ACP + H+ + NADPH -> 4-methyl-hexanoyl-ACP + NADP+ | cytoplasm | 1.3.1.10 | HJ96_RS18420 | -
4-methyl-hexanoyl-ACPmalonyl-[acyl-carrier-protein] C-acyltransferase (decarboxylating) | 4-methyl-hexanoyl-ACP + H+ + Malonyl-[acyl-carrier protein] -> 6-methyl-3-oxo-octanoyl-ACP + acyl carrier protein + CO2 | cytoplasm | 2.3.1.41 | (HJ96_RS13290 or HJ96_RS14025 or HJ96_RS13285 or HJ96_RS01640) and (HJ96_RS17125 or HJ96_RS12915) | -
6-methyl-3-oxo-octanoyl-ACPNADP+ oxidoreductase | 6-methyl-3-oxo-octanoyl-ACP + H+ + NADPH <-> 6-methyl-3-hydroxy-octanoyl-ACP + NADP+ | cytoplasm | 1.1.1.100 | HJ96_RS02390 or HJ96_RS07775 or HJ96_RS22420 or HJ96_RS16710 or HJ96_RS04595 or HJ96_RS16305 or HJ96_RS05505 or HJ96_RS00025 or HJ96_RS13275 or HJ96_RS17980 or HJ96_RS01290 or HJ96_RS11210 or HJ96_RS15840 | -
6-methyl-3-hydroxy-octanoyl-ACP hydro-lyase | 6-methyl-3-hydroxy-octanoyl-ACP -> 6-methyl-trans-oct-2-enoyl-ACP + H2O | cytoplasm | 4.2.1.59 | - | -
6mtoct2eACP[c][e]:nad[c]P+ oxidoreductase (A-specific) | 6-methyl-trans-oct-2-enoyl-ACP + H+ + NADPH -> 6-methyl-octanoyl-ACP + NADP+ | cytoplasm | 1.3.1.10 | HJ96_RS18420 | -
6-methyl-octanoyl-ACPmalonyl-[acyl-carrier-protein] C-acyltransferase (decarboxylating) | 6-methyl-octanoyl-ACP + H+ + Malonyl-[acyl-carrier protein] -> 8-methyl-3-oxo-decanoyl-ACP + acyl carrier protein + CO2 | cytoplasm | 2.3.1.41 | (HJ96_RS12915 or HJ96_RS17125) and (HJ96_RS14025 or HJ96_RS13285 or HJ96_RS01640 or HJ96_RS13290) | -
8-methyl-3-oxo-decanoyl-ACPNADP+ oxidoreductase | 8-methyl-3-oxo-decanoyl-ACP + H+ + NADPH <-> 8-methyl-3-hydroxy-decanoyl-ACP + NADP+ | cytoplasm | 1.1.1.100 | HJ96_RS05505 or HJ96_RS00025 or HJ96_RS02390 or HJ96_RS07775 or HJ96_RS22420 or HJ96_RS04595 or HJ96_RS16710 or HJ96_RS16305 or HJ96_RS13275 or HJ96_RS17980 or HJ96_RS11210 or HJ96_RS01290 or HJ96_RS15840 | -
8-methyl-3-hydroxy-decanoyl-ACP hydro-lyase | 8-methyl-3-hydroxy-decanoyl-ACP -> 8-methyl-trans-dec-2-enoyl-ACP + H2O | cytoplasm | 4.2.1.59 | - | -
8mtdec2eACP[c][e]:nad[c]P+ oxidoreductase (A-specific) | 8-methyl-trans-dec-2-enoyl-ACP + H+ + NADPH -> 8-methyl-decanoyl-ACP + NADP+ | cytoplasm | 1.3.1.10 | HJ96_RS18420 | -
8-methyl-decanoyl-ACPmalonyl-[acyl-carrier-protein] C-acyltransferase (decarboxylating) | 8-methyl-decanoyl-ACP + H+ + Malonyl-[acyl-carrier protein] -> 10-methyl-3-oxo-dodecanoyl-ACP + acyl carrier protein + CO2 | cytoplasm | 2.3.1.41 | (HJ96_RS14025 or HJ96_RS13285 or HJ96_RS01640 or HJ96_RS13290) and (HJ96_RS12915 or HJ96_RS17125) | -
10-methyl-3-oxo-dodecanoyl-ACPNADP+ oxidoreductase | 10-methyl-3-oxo-dodecanoyl-ACP + H+ + NADPH <-> 10-methyl-3-hydroxy-dodecanoyl-ACP + NADP+ | cytoplasm | 1.1.1.100 | HJ96_RS15840 or HJ96_RS01290 or HJ96_RS11210 or HJ96_RS17980 or HJ96_RS13275 or HJ96_RS00025 or HJ96_RS05505 or HJ96_RS16305 or HJ96_RS04595 or HJ96_RS16710 or HJ96_RS22420 or HJ96_RS07775 or HJ96_RS02390 | -
10-methyl-3-hydroxy-dodecanoyl-ACP hydro-lyase | 10-methyl-3-hydroxy-dodecanoyl-ACP -> 10-methyl-trans-dodec-2-enoyl-ACP + H2O | cytoplasm | 4.2.1.59 | - | -
10mtddec2eACP[c][e]:nad[c]P+ oxidoreductase (A-specific) | 10-methyl-trans-dodec-2-enoyl-ACP + H+ + NADPH -> 10-methyl-dodecanoyl-ACP + NADP+ | cytoplasm | 1.3.1.10 | HJ96_RS18420 | -
10-methyl-dodecanoyl-ACPmalonyl-[acyl-carrier-protein] C-acyltransferase (decarboxylating) | 10-methyl-dodecanoyl-ACP + H+ + Malonyl-[acyl-carrier protein] -> 12-methyl-3-oxo-tetra-decanoyl-ACP + acyl carrier protein + CO2 | cytoplasm | 2.3.1.41 | (HJ96_RS13290 or HJ96_RS01640 or HJ96_RS13285 or HJ96_RS14025) and (HJ96_RS17125 or HJ96_RS12915) | -
12-methyl-3-oxo-tetra-decanoyl-ACPNADP+ oxidoreductase | 12-methyl-3-oxo-tetra-decanoyl-ACP + H+ + NADPH <-> 12-methyl-3-hydroxy-tetra-decanoyl-ACP + NADP+ | cytoplasm | 1.1.1.100 | HJ96_RS17980 or HJ96_RS01290 or HJ96_RS15840 or HJ96_RS11210 or HJ96_RS13275 or HJ96_RS22420 or HJ96_RS16710 or HJ96_RS04595 or HJ96_RS16305 or HJ96_RS07775 or HJ96_RS02390 or HJ96_RS05505 or HJ96_RS00025 | -
12-methyl-3-hydroxy-tetra-decanoyl-ACP hydro-lyase | 12-methyl-3-hydroxy-tetra-decanoyl-ACP -> 12-methyl-trans-tetra-dec-2-enoyl-ACP + H2O | cytoplasm | 4.2.1.59 | - | -
12mtmrs2eACP[c][e]:nad[c]P+ oxidoreductase (A-specific) | 12-methyl-trans-tetra-dec-2-enoyl-ACP + H+ + NADPH -> 12-methyl-tetra-decanoyl-ACP + NADP+ | cytoplasm | 1.3.1.10 | HJ96_RS18420 | -
12-methyl-tetra-decanoyl-ACPmalonyl-[acyl-carrier-protein] C-acyltransferase (decarboxylating) | 12-methyl-tetra-decanoyl-ACP + H+ + Malonyl-[acyl-carrier protein] -> 14-methyl-3-oxo-hexa-decanoyl-ACP + acyl carrier protein + CO2 | cytoplasm | 2.3.1.41 | (HJ96_RS12915 or HJ96_RS17125) and (HJ96_RS13290 or HJ96_RS13285 or HJ96_RS14025 or HJ96_RS01640) | -
14-methyl-3-oxo-hexa-decanoyl-ACPNADP+ oxidoreductase | 14-methyl-3-oxo-hexa-decanoyl-ACP + H+ + NADPH <-> 14-methyl-3-hydroxy-hexa-decanoyl-ACP + NADP+ | cytoplasm | 1.1.1.100 | HJ96_RS01290 or HJ96_RS15840 or HJ96_RS11210 or HJ96_RS17980 or HJ96_RS13275 or HJ96_RS16710 or HJ96_RS04595 or HJ96_RS16305 or HJ96_RS22420 or HJ96_RS02390 or HJ96_RS07775 or HJ96_RS00025 or HJ96_RS05505 | -
14-methyl-3-hydroxy-hexa-decanoyl-ACP hydro-lyase | 14-methyl-3-hydroxy-hexa-decanoyl-ACP -> 14-methyl-trans-hexa-dec-2-enoyl-ACP + H2O | cytoplasm | 4.2.1.59 | - | -
14mtpalm2eACP[c][e]:nad[c]P+ oxidoreductase (A-specific) | 14-methyl-trans-hexa-dec-2-enoyl-ACP + H+ + NADPH -> 14-methyl-hexa-decanoyl-ACP + NADP+ | cytoplasm | 1.3.1.10 | HJ96_RS18420 | -
14-methyl-trans-hexa-dec-2-enoyl-ACPNAD+ oxidoreductase (A-specific) | 14-methyl-trans-hexa-dec-2-enoyl-ACP + H+ + NADH -> 14-methyl-hexa-decanoyl-ACP + NAD+ | cytoplasm | 1.3.1.9 | HJ96_RS11215 | -
12-methyl-trans-tetra-dec-2-enoyl-ACPNAD+ oxidoreductase (A-specific) | 12-methyl-trans-tetra-dec-2-enoyl-ACP + H+ + NADH -> 12-methyl-tetra-decanoyl-ACP + NAD+ | cytoplasm | 1.3.1.9 | HJ96_RS11215 | -
10-methyl-trans-dodec-2-enoyl-ACPNAD+ oxidoreductase (A-specific) | 10-methyl-trans-dodec-2-enoyl-ACP + H+ + NADH -> 10-methyl-dodecanoyl-ACP + NAD+ | cytoplasm | 1.3.1.9 | HJ96_RS11215 | -
8-methyl-trans-dec-2-enoyl-ACPNAD+ oxidoreductase (A-specific) | 8-methyl-trans-dec-2-enoyl-ACP + H+ + NADH -> 8-methyl-decanoyl-ACP + NAD+ | cytoplasm | 1.3.1.9 | HJ96_RS11215 | -
6-methyl-trans-oct-2-enoyl-ACPNAD+ oxidoreductase (A-specific) | 6-methyl-trans-oct-2-enoyl-ACP + H+ + NADH -> 6-methyl-octanoyl-ACP + NAD+ | cytoplasm | 1.3.1.9 | HJ96_RS11215 | -
4-methyl-trans-hex-2-enoyl-ACPNAD+ oxidoreductase (A-specific) | 4-methyl-trans-hex-2-enoyl-ACP + H+ + NADH -> 4-methyl-hexanoyl-ACP + NAD+ | cytoplasm | 1.3.1.9 | HJ96_RS11215 | -
enoyl-[acyl-carrier-protein] reductase (NADH) (n-C10:0) | H+ + NADH + trans-Dec-2-enoyl-[acyl-carrier protein] -> Decanoyl-ACP (n-C10:0ACP) + NAD+ | cytoplasm | 1.3.1.9 | HJ96_RS11215 | -
3-oxoacyl-[acyl-carrier-protein] synthase (n-C12:0) | Decanoyl-ACP (n-C10:0ACP) + H+ + Malonyl-[acyl-carrier protein] -> 3-Oxododecanoyl-[acyl-carrier protein] + acyl carrier protein + CO2 | cytoplasm | 2.3.1.41 | (HJ96_RS17125 or HJ96_RS12915) and (HJ96_RS14025 or HJ96_RS13285 or HJ96_RS01640 or HJ96_RS13290) | -
3-oxoacyl-[acyl-carrier-protein] reductase (n-C12:0) | 3-Oxododecanoyl-[acyl-carrier protein] + H+ + NADPH <-> (R)-3-Hydroxydodecanoyl-[acyl-carrier protein] + NADP+ | cytoplasm | 1.1.1.100 | HJ96_RS13275 or HJ96_RS17980 or HJ96_RS15840 or HJ96_RS01290 or HJ96_RS11210 or HJ96_RS07775 or HJ96_RS02390 or HJ96_RS22420 or HJ96_RS04595 or HJ96_RS16305 or HJ96_RS16710 or HJ96_RS05505 or HJ96_RS00025 | -
enoyl-[acyl-carrier-protein] reductase (NADPH) (n-C10:0) | H+ + NADPH + trans-Dec-2-enoyl-[acyl-carrier protein] -> Decanoyl-ACP (n-C10:0ACP) + NADP+ | cytoplasm | 1.3.1.10 | HJ96_RS18420 | -
10mtundec2eACP[c][e]:nad[c]P+ oxidoreductase (A-specific) | 10-methyl-trans-undec-2-enoyl-ACP + H+ + NADPH -> 10-methyl-undecanoyl-ACP + NADP+ | cytoplasm | 1.3.1.10 | HJ96_RS18420 | -
10-methyl-undecanoyl-ACPmalonyl-[acyl-carrier-protein] C-acyltransferase (decarboxylating) | 10-methyl-undecanoyl-ACP + H+ + Malonyl-[acyl-carrier protein] -> 12-methyl-3-oxo-tridecanoyl-ACP + acyl carrier protein + CO2 | cytoplasm | 2.3.1.41 | (HJ96_RS12915 or HJ96_RS17125) and (HJ96_RS13290 or HJ96_RS13285 or HJ96_RS14025 or HJ96_RS01640) | -
12-methyl-3-oxo-tridecanoyl-ACPNADP+ oxidoreductase | 12-methyl-3-oxo-tridecanoyl-ACP + H+ + NADPH <-> 12-methyl-3-hydroxy-tridecanoyl-ACP + NADP+ | cytoplasm | 1.1.1.100 | HJ96_RS05505 or HJ96_RS00025 or HJ96_RS02390 or HJ96_RS07775 or HJ96_RS22420 or HJ96_RS04595 or HJ96_RS16710 or HJ96_RS16305 or HJ96_RS13275 or HJ96_RS17980 or HJ96_RS11210 or HJ96_RS01290 or HJ96_RS15840 | -
10-methyl-trans-undec-2-enoyl-ACPNAD+ oxidoreductase (A-specific) | 10-methyl-trans-undec-2-enoyl-ACP + H+ + NADH -> 10-methyl-undecanoyl-ACP + NAD+ | cytoplasm | 1.3.1.9 | HJ96_RS11215 | -
enoyl-[acyl-carrier-protein] reductase (NADH) (n-C12:0) | H+ + NADH + trans-Dodec-2-enoyl-[acyl-carrier protein] -> Dodecanoyl-ACP (n-C12:0ACP) + NAD+ | cytoplasm | 1.3.1.9 | HJ96_RS11215 | -
3-oxoacyl-[acyl-carrier-protein] synthase (n-C14:0) | Dodecanoyl-ACP (n-C12:0ACP) + H+ + Malonyl-[acyl-carrier protein] -> 3-Oxotetradecanoyl-[acyl-carrier protein] + acyl carrier protein + CO2 | cytoplasm | 2.3.1.41 | (HJ96_RS17125 or HJ96_RS12915) and (HJ96_RS13290 or HJ96_RS01640 or HJ96_RS14025 or HJ96_RS13285) | -
3-oxoacyl-[acyl-carrier-protein] reductase (n-C14:0) | 3-Oxotetradecanoyl-[acyl-carrier protein] + H+ + NADPH <-> (R)-3-Hydroxytetradecanoyl-[acyl-carrier protein] + NADP+ | cytoplasm | 1.1.1.100 | HJ96_RS13275 or HJ96_RS17980 or HJ96_RS11210 or HJ96_RS01290 or HJ96_RS15840 or HJ96_RS02390 or HJ96_RS07775 or HJ96_RS22420 or HJ96_RS16710 or HJ96_RS04595 or HJ96_RS16305 or HJ96_RS05505 or HJ96_RS00025 | -
enoyl-[acyl-carrier-protein] reductase (NADPH) (n-C12:0) | H+ + NADPH + trans-Dodec-2-enoyl-[acyl-carrier protein] -> Dodecanoyl-ACP (n-C12:0ACP) + NADP+ | cytoplasm | 1.3.1.10 | HJ96_RS18420 | -
12mttritec2eACP[c][e]:nad[c]P+ oxidoreductase (A-specific) | 12-methyl-trans-tridec-2-enoyl-ACP + H+ + NADPH -> 12-methyl-tridecanoyl-ACP + NADP+ | cytoplasm | 1.3.1.10 | HJ96_RS18420 | -
12-methyl-tridecanoyl-ACPmalonyl-[acyl-carrier-protein] C-acyltransferase (decarboxylating) | 12-methyl-tridecanoyl-ACP + H+ + Malonyl-[acyl-carrier protein] -> 14-methyl-3-oxo-pentadecanoyl-ACP + acyl carrier protein + CO2 | cytoplasm | 2.3.1.41 | (HJ96_RS13290 or HJ96_RS01640 or HJ96_RS13285 or HJ96_RS14025) and (HJ96_RS12915 or HJ96_RS17125) | -
14-methyl-3-oxo-pentadecanoyl-ACPNADP+ oxidoreductase | 14-methyl-3-oxo-pentadecanoyl-ACP + H+ + NADPH <-> 14-methyl-3-hydroxy-pentadecanoyl-ACP + NADP+ | cytoplasm | 1.1.1.100 | HJ96_RS00025 or HJ96_RS05505 or HJ96_RS02390 or HJ96_RS07775 or HJ96_RS04595 or HJ96_RS16305 or HJ96_RS16710 or HJ96_RS22420 or HJ96_RS13275 or HJ96_RS11210 or HJ96_RS01290 or HJ96_RS15840 or HJ96_RS17980 | -
12-methyl-trans-tridec-2-enoyl-ACPNAD+ oxidoreductase (A-specific) | 12-methyl-trans-tridec-2-enoyl-ACP + H+ + NADH -> 12-methyl-tridecanoyl-ACP + NAD+ | cytoplasm | 1.3.1.9 | HJ96_RS11215 | -
enoyl-[acyl-carrier-protein] reductase (NADH) (n-C14:0) | H+ + NADH + trans-Tetradec-2-enoyl-[acyl-carrier protein] -> Myristoyl-ACP (n-C14:0ACP) + NAD+ | cytoplasm | 1.3.1.9 | HJ96_RS11215 | -
3-oxoacyl-[acyl-carrier-protein] synthase (n-C16:0) | H+ + Malonyl-[acyl-carrier protein] + Myristoyl-ACP (n-C14:0ACP) -> 3-Oxohexadecanoyl-[acyl-carrier protein] + acyl carrier protein + CO2 | cytoplasm | 2.3.1.41 | (HJ96_RS12915 or HJ96_RS17125) and (HJ96_RS13285 or HJ96_RS14025 or HJ96_RS01640 or HJ96_RS13290) | -
3-oxoacyl-[acyl-carrier-protein] reductase (n-C16:0) | 3-Oxohexadecanoyl-[acyl-carrier protein] + H+ + NADPH <-> R-3-hydroxypalmitoyl-[acyl-carrier protein] + NADP+ | cytoplasm | 1.1.1.100 | HJ96_RS01290 or HJ96_RS11210 or HJ96_RS15840 or HJ96_RS17980 or HJ96_RS13275 or HJ96_RS00025 or HJ96_RS05505 or HJ96_RS04595 or HJ96_RS16305 or HJ96_RS16710 or HJ96_RS22420 or HJ96_RS07775 or HJ96_RS02390 | -
enoyl-[acyl-carrier-protein] reductase (NADPH) (n-C14:0) | H+ + NADPH + trans-Tetradec-2-enoyl-[acyl-carrier protein] -> Myristoyl-ACP (n-C14:0ACP) + NADP+ | cytoplasm | 1.3.1.10 | HJ96_RS18420 | -
14mtpentdec2eACP[c][e]:nad[c]P+ oxidoreductase (A-specific) | 14-methyl-trans-pentadec-2-enoyl-ACP + H+ + NADPH -> 14-methyl-pentadecanoyl-ACP + NADP+ | cytoplasm | 1.3.1.10 | HJ96_RS18420 | -
14-methyl-trans-pentadec-2-enoyl-ACPNAD+ oxidoreductase (A-specific) | 14-methyl-trans-pentadec-2-enoyl-ACP + H+ + NADH -> 14-methyl-pentadecanoyl-ACP + NAD+ | cytoplasm | 1.3.1.9 | HJ96_RS11215 | -
enoyl-[acyl-carrier-protein] reductase (NADH) (n-C16:0) | H+ + NADH + trans-Hexadec-2-enoyl-[acyl-carrier protein] -> NAD+ + Palmitoyl-ACP (n-C16:0ACP) | cytoplasm | 1.3.1.9 | HJ96_RS11215 | -
3-oxoacyl-[acyl-carrier-protein] synthase (n-C18:0) | H+ + Malonyl-[acyl-carrier protein] + Palmitoyl-ACP (n-C16:0ACP) -> 3-Oxooctadecanoyl-[acyl-carrier protein] + acyl carrier protein + CO2 | cytoplasm | 2.3.1.41 | (HJ96_RS17125 or HJ96_RS12915) and (HJ96_RS13290 or HJ96_RS14025 or HJ96_RS13285 or HJ96_RS01640) | -
3-oxoacyl-[acyl-carrier-protein] reductase (n-C18:0) | 3-Oxooctadecanoyl-[acyl-carrier protein] + H+ + NADPH <-> (R)-3-Hydroxyoctadecanoyl-[acyl-carrier protein] + NADP+ | cytoplasm | 1.1.1.100 | HJ96_RS17980 or HJ96_RS01290 or HJ96_RS15840 or HJ96_RS11210 or HJ96_RS13275 or HJ96_RS05505 or HJ96_RS00025 or HJ96_RS22420 or HJ96_RS04595 or HJ96_RS16710 or HJ96_RS16305 or HJ96_RS07775 or HJ96_RS02390 | -

Subsystem: Fatty acid synthesis